AGORA2 Capnocytophaga ochracea F0287: Glycolysis/gluconeogenesis
Organism: Capnocytophaga ochracea F0287
28 reactions and 35 genes.

1. alpha-D-Hexose 1-phosphate 1,6-phosphomutase
   alpha-D-Hexose 1-phosphate <-> alpha-D-Hexose 6-phosphate  (cytosol)
   Genes: HMPREF1977_RS07370 or WP_002674058.1

2. Aldehyde Dehydrogenase (Acetaldehyde, NAD), EC 1.2.1.3, 1.2.1.5
   Acetaldehyde + H2O + NAD+ -> Acetate + 2 H+ + NADH  (cytosol)
   Genes: WP_002675429.1

3. Acetyl Coenzyme A Synthetase, EC 6.2.1.1
   Acetate + ATP + CoA -> Acetyl-CoA + AMP + Diphosphate  (cytosol)

4. pyruvate dehydrogenase (dihydrolipoamide) reversible, EC 2.3.1.12
   S-Acetyldihydrolipoamide + CoA <-> Acetyl-CoA + dihydrolipoamide  (cytosol)
   Genes: HMPREF1977_RS04525

5. pyruvate dehydrogenase (dihydrolipoamide dehydrogenase), EC 1.8.1.4
   dihydrolipoamide + NAD+ -> H+ + lipoamide + NADH  (cytosol)
   Genes: HMPREF1977_RS04015 or HMPREF1977_RS04015 or HMPREF1977_RS04130

6. Enolase, EC 4.2.1.11
   D-Glycerate 2-phosphate <-> H2O + Phosphoenolpyruvate  (cytosol)
   Genes: 873517.3.933_3.peg or 873517.3.951_3.peg

7. Pyruvate Kinase, EC 2.7.1.40
   ADP + H+ + Phosphoenolpyruvate -> ATP + Pyruvate  (cytosol)
   Genes: 873517.3.1676_36.peg

8. L-Lactate Dehydrogenase, EC 1.1.1.27
   L-lactate + NAD+ <-> H+ + NADH + Pyruvate  (cytosol)
   Genes: HMPREF1977_RS03615 or HMPREF1977_RS03615

9. fructose-1-phosphate kinase, EC 2.7.1.56
   ATP + D-Fructose 1-phosphate -> ADP + D-Fructose 1,6-bisphosphate + H+  (cytosol)
   Genes: WP_002670984.1 or HMPREF1977_RS00380

10. Fructose-Bisphosphate Aldolase, EC 4.1.2.13
   D-Fructose 1,6-bisphosphate <-> Dihydroxyacetone phosphate + Glyceraldehyde 3-phosphate  (cytosol)
   Genes: 873517.3.1708_4.peg or 873517.3.652_5.peg

11. Triose-Phosphate Isomerase, EC 5.3.1.1
   Dihydroxyacetone phosphate <-> Glyceraldehyde 3-phosphate  (cytosol)
   Genes: 873517.3.642_45.peg

12. Glyceraldehyde-3-Phosphate Dehydrogenase, EC 1.2.1.12, 1.2.1.59
   Glyceraldehyde 3-phosphate + NAD+ + phosphate <-> 3-Phospho-D-glyceroyl phosphate + H+ + NADH  (cytosol)
   Genes: 873517.3.1883_11.peg or 873517.3.2072_13.peg

13. Diphosphoglyceromutase, EC 5.4.2.4
   3-Phospho-D-glyceroyl phosphate <-> 2,3-bisphosphonato-D-glycerate(5-) + H+  (cytosol)
   Genes: HMPREF1977_RS01620

14. D-Glyceraldehyde-3-phosphate:NADP+ oxidoreductase(phosphorylating), EC 1.2.1.13, 1.2.1.59
   Glyceraldehyde 3-phosphate + NADP+ + phosphate <-> 3-Phospho-D-glyceroyl phosphate + H+ + NADPH  (cytosol)
   Genes: 873517.3.2072_13.peg

15. Phosphoglycerate Kinase, EC 2.7.2.3
   3-Phospho-D-glycerate + ATP <-> 3-Phospho-D-glyceroyl phosphate + ADP  (cytosol)
   Genes: 873517.3.2010_30.peg

16. Glucose-1-phosphatase, EC 3.1.3.10
   D-Glucose 1-phosphate + H2O <-> D-glucose + phosphate  (cytosol)
   Genes: WP_002674235.1

17. aldose 1-epimerase (glucose), reversible, EC 5.1.3.3
   beta D-glucose <-> D-glucose  (cytosol)
   Genes: HMPREF1977_RS00375 or HMPREF1977_RS02240

18. Hexokinase (D-Glucose:ATP), EC 2.7.1.1, 2.7.1.2
   ATP + D-glucose -> ADP + D-Glucose 6-phosphate + H+  (cytosol)

19. alpha-D-Glucose 6-phosphate ketol-isomerase, EC 5.3.1.9
   D-Glucose 6-phosphate <-> beta-D-glucose 6-phosphate  (cytosol)
   Genes: HMPREF1977_RS08345 or WP_002674386.1

20. beta-D-Glucose 6-phosphate ketol-isomerase, EC 5.3.1.9
   beta-D-glucose 6-phosphate <-> D-Fructose 6-phosphate  (cytosol)
   Genes: WP_002674386.1 or HMPREF1977_RS08345

21. Phosphofructokinase, EC 2.7.1.11
   ATP + D-Fructose 6-phosphate -> ADP + D-Fructose 1,6-bisphosphate + H+  (cytosol)
   Genes: 873517.3.1882_22.peg

22. Glucose-6-Phosphate Isomerase, EC 5.3.1.9
   D-Glucose 6-phosphate <-> D-Fructose 6-phosphate  (cytosol)
   Genes: 873517.3.1503_27.peg

23. phosphoglucomutase, EC 5.4.2.2
   beta D-Glucose 1-phosphate <-> beta-D-glucose 6-phosphate  (cytosol)
   Genes: (HMPREF1977_RS07370 or WP_002674058.1) or (HMPREF1977_RS07370 or WP_002674058.1)

24. Phosphoglucomutase, EC 5.4.2.2, 5.4.2.5, 5.4.2.8
   D-Glucose 1-phosphate <-> D-Glucose 6-phosphate  (cytosol)
   Genes: (HMPREF1977_RS03530 or WP_034556335.1) or (WP_002674058.1 or HMPREF1977_RS07370)

25. 3-Phospho-D-erythronate hydro-lyase
   3-Phospho-D-erythronate <-> H2O + Phosphoenol-4-deoxy-3-tetrulosonate  (cytosol)
   Genes: HMPREF1977_RS00855 or WP_002671187.1

26. Phosphofructokinase, EC 2.7.1.11
   ATP + D-Tagatose 6-phosphate -> ADP + H+ + D-Tagatose 1,6-biphosphate  (cytosol)
   Genes: (WP_002671231.1 or HMPREF1977_RS00965) or (HMPREF1977_RS00980 or HMPREF1977_RS00765) or (WP_002670984.1 or HMPREF1977_RS00380)

27. Phosphoglycerate Mutase, EC 5.4.2.1, 5.4.2.11, 5.4.2.12
   D-Glycerate 2-phosphate <-> 3-Phospho-D-glycerate  (cytosol)
   Genes: 873517.3.464_33.peg

28. D-Glyceraldehyde:NAD+ Oxidoreductase Ec:1.2.1.3
   D-Glyceraldehyde + H2O + NAD+ <-> D-glycerate + 2 H+ + NADH  (cytosol)
   Genes: WP_002675429.1